Gut microbiome atlas model msp_0045: Citrate cycle (TCA cycle)
Organism: Ruminococcus bromii 2 (metagenomic species pangenome msp_0045)
9 reactions.
The model file names no subsystems; reactions are grouped by the subsystem or pathway that their identifiers have in BiGG, VMH, KEGG or MetaCyc, so a group may be only a fragment of its pathway.

reaction | equation | compartment | EC | gene rule | PMID
Oxalosuccinate:NADP+ oxidoreductase (decarboxylating) | H+ + Oxalosuccinate -> CO2 + 2-Oxoglutarate | cytosol | 1.1.1.42 | - | -
2-oxoglutarate:ferredoxin oxidoreductase (decarboxylating) | CoA + 2-Oxoglutarate + 2 Oxidizedferredoxin -> CO2 + 2 H+ + Succinyl-CoA + 2 Reducedferredoxin | cytosol | 1.2.7.3 | - | -
Pyruvate:carbon-dioxide ligase (ADP-forming) | ATP + Pyruvate + H2CO3 <-> ADP + Phosphate + Oxaloacetate + H+ | cytosol | 6.4.1.1 | - | -
Citrate oxaloacetate-lyase ((pro-3S)-CH2COO- -> acetyl-CoA) | H2O + Acetyl-CoA + Oxaloacetate -> CoA + H+ + Citrate | cytosol | 2.3.3.1, 2.3.3.3, 4.1.3.7 | - | -
citrate hydro-lyase | Citrate <-> H2O + cis-Aconitate | cytosol | 4.2.1.3, 4.2.1.4 | - | -
isocitrate hydro-lyase | Isocitrate <-> H2O + cis-Aconitate | cytosol | 4.2.1.3 | - | -
(S)-Malate hydro-lyase | L-Malate <-> H2O + Fumarate | cytosol | 4.2.1.2 | - | -
Succinate:ubiquinone oxidoreductase | Succinate + Q <-> Fumarate + QH2 | cytosol | 1.3.5.1 | - | -
Isocitrate:NADP+ oxidoreductase (decarboxylating) | NADPH + H+ + Oxalosuccinate -> NADP + Isocitrate | cytosol | 1.1.1.42 | - | -